Nucleotide metabolism - Aphanizomenon flos-aquae
KEGG pathway aflo01232
Organism: Aphanizomenon flos-aquae (Prokaryotes > Bacteria > Cyanobacteriota > Aphanizomenon)
The steps and any description are KEGG's general ones. This genome's genes are matched to them by orthology.
Only part of this genome's gene assignments is listed here.
Class: Pathway map

Guanine ribonucleotide biosynthesis, IMP => GDP,GTP (module M00050, complete in this genome)
Step 1: IMP => Xanthosine 5'-phosphate. IMP + NAD+ + H2O <=> Xanthosine 5'-phosphate + NADH + H+ (R01130, EC 1.1.1.205). Catalysed by IMP dehydrogenase: HEQ12_01985.
Step 2: Xanthosine 5'-phosphate => GMP. ATP + Xanthosine 5'-phosphate + Ammonia <=> AMP + Diphosphate + GMP (R01230, EC 6.3.5.2). Catalysed by GMP synthase (glutamine-hydrolysing): guaA (HEQ12_05950). Alternatively: ATP + Xanthosine 5'-phosphate + L-Glutamine + H2O <=> AMP + Diphosphate + GMP + L-Glutamate (R01231, EC 6.3.5.2). Catalysed by GMP synthase (glutamine-hydrolysing): guaA.
Step 3: GMP <=> GDP. ATP + GMP <=> ADP + GDP (R00332, EC 2.7.4.8). Catalysed by guanylate kinase: gmk (HEQ12_11630).
Step 4: GDP <=> GTP. ATP + GDP <=> ADP + GTP (R00330, EC 2.7.4.6). Catalysed by nucleoside-diphosphate kinase: ndk (HEQ12_12510).

Pyrimidine ribonucleotide biosynthesis, UMP => UDP/UTP,CDP/CTP (module M00052, complete in this genome)
Step 1: UMP <=> UDP. ATP + UMP <=> ADP + UDP (R00158, EC 2.7.4.22). Catalysed by uridylate kinase: HEQ12_01945.
Step 2: UDP <=> UTP. ATP + UDP <=> ADP + UTP (R00156, EC 2.7.4.6). Catalysed by nucleoside-diphosphate kinase: ndk.
Step 3: UTP => CTP. ATP + UTP + Ammonia <=> ADP + Orthophosphate + CTP (R00571, EC 6.3.4.2). Catalysed by CTP synthase: HEQ12_06905. Alternatively: ATP + UTP + L-Glutamine + H2O <=> ADP + Orthophosphate + CTP + L-Glutamate (R00573, EC 6.3.4.2). Catalysed by CTP synthase: HEQ12_06905.
Step 4: CTP <=> CDP. ATP + CDP <=> ADP + CTP (R00570, EC 2.7.4.6). Catalysed by nucleoside-diphosphate kinase: ndk.

Adenine ribonucleotide biosynthesis, IMP => ADP,ATP (module M00049, complete in this genome)
Step 1: IMP => N6-(1,2-Dicarboxyethyl)-AMP. GTP + IMP + L-Aspartate <=> GDP + Orthophosphate + N6-(1,2-Dicarboxyethyl)-AMP (R01135, EC 6.3.4.4). Catalysed by adenylosuccinate synthase: HEQ12_14510.
Step 2: N6-(1,2-Dicarboxyethyl)-AMP => AMP. N6-(1,2-Dicarboxyethyl)-AMP <=> Fumarate + AMP (R01083, EC 4.3.2.2). Catalysed by adenylosuccinate lyase: HEQ12_04085.
Step 3: AMP <=> ADP. ATP + AMP <=> 2 ADP (R00127, EC 2.7.4.3). Catalysed by adenylate kinase: HEQ12_17805.
Step 4: ADP <=> ATP. ATP + NDP <=> ADP + Nucleoside triphosphate (R00331, EC 2.7.4.6). Catalysed by nucleoside-diphosphate kinase: ndk.

Deoxyribonucleotide biosynthesis, ADP/GDP/CDP/UDP => dATP/dGTP/dCTP/dUTP (module M00053, partly present)
Step 1: ADP => dADP. Reaction R02017.
Step 2: dADP <=> dATP. ATP + dADP <=> ADP + dATP (R01137, EC 2.7.4.6). Catalysed by nucleoside-diphosphate kinase: ndk.
Step 3: New starting compound: GDP => dGDP. Reaction R02019.
Step 4: dGDP <=> dGTP. ATP + dGDP <=> ADP + dGTP (R01857, EC 2.7.4.6). Catalysed by nucleoside-diphosphate kinase: ndk.
Step 5: New starting compound: CDP => dCDP. Reaction R02024.
Step 6: dCDP <=> dCTP. ATP + dCDP <=> ADP + dCTP (R02326, EC 2.7.4.6). Catalysed by nucleoside-diphosphate kinase: ndk.
Step 7: New starting compound: UDP <=> dUDP. Reaction R02018.
Step 8: dUDP <=> dUTP. ATP + dUDP <=> ADP + dUTP (R02331, EC 2.7.4.6). Catalysed by nucleoside-diphosphate kinase: ndk.

Pyrimidine deoxyribonucleotide biosynthesis, UDP => dTTP (module M00938, partly present)
Step 1: UDP <=> dUDP. Reaction R02018.
Step 2: dUDP <=> dUTP. Reaction R02331 (ndk), as in step 8 of module M00053.
Step 3: dUTP => dUMP. Reaction R02100.
Step 4: dUMP => dTMP. dUMP + 5,10-Methylenetetrahydrofolate <=> Dihydrofolate + dTMP (R02101, EC 2.1.1.45). Catalysed by thymidylate synthase: HEQ12_00300.
Step 5: dTMP => dTDP. ATP + dTMP <=> ADP + dTDP (R02094, EC 2.7.4.9). Catalysed by dTMP kinase: HEQ12_14245.
Step 6: dTDP <=> dTTP. ATP + dTDP <=> ADP + dTTP (R02093, EC 2.7.4.6). Catalysed by nucleoside-diphosphate kinase: ndk.

Adenine ribonucleotide degradation, AMP => Urate (module M00958, partly present)
Step 1: AMP => IMP. Reaction R00181.
Step 2: IMP => Inosine. IMP + H2O <=> Inosine + Orthophosphate (R01126, EC 3.1.3.5). Catalysed by 5'/3'-nucleotidase: surE (HEQ12_09070), surE (HEQ12_14650); 5'-nucleotidase / UDP-sugar diphosphatase: HEQ12_15415.
Step 3: From the substrate of step 1: AMP => Adenosine. AMP + H2O <=> Adenosine + Orthophosphate (R00183, EC 3.1.3.5). Catalysed by 5'/3'-nucleotidase: surE; 5'-nucleotidase / UDP-sugar diphosphatase: HEQ12_15415.
Step 4: Adenosine => Inosine. Adenosine + H2O <=> Inosine + Ammonia (R01560, EC 3.5.4.4). Catalysed by adenosine deaminase: HEQ12_13925; purine-nucleoside/S-methyl-5'-thioadenosine phosphorylase / adenosine deaminase: pgeF (HEQ12_05975).
Step 5: Inosine <=> Hypoxanthine. Inosine + Orthophosphate <=> Hypoxanthine + alpha-D-Ribose 1-phosphate (R01863, EC 2.4.2.1). Catalysed by purine-nucleoside/S-methyl-5'-thioadenosine phosphorylase / adenosine deaminase: pgeF.
Step 6: Hypoxanthine => Xanthine. Reaction R01768 or R01769.
Step 7: Xanthine => Urate. Reaction R02103 or R02107.

Guanine ribonucleotide degradation, GMP => Urate (module M00959, partly present)
Step 1: GMP => Guanosine. GMP + H2O <=> Guanosine + Orthophosphate (R01227, EC 3.1.3.5). Catalysed by 5'/3'-nucleotidase: surE; 5'-nucleotidase / UDP-sugar diphosphatase: HEQ12_15415.
Step 2: Guanosine <=> Guanine. Guanosine + Orthophosphate <=> Guanine + alpha-D-Ribose 1-phosphate (R02147, EC 2.4.2.1). Catalysed by purine-nucleoside/S-methyl-5'-thioadenosine phosphorylase / adenosine deaminase: pgeF.
Step 3: Guanine => Xanthine. Reaction R01676.
Step 4: Xanthine => Urate. Reaction R02103 or R02107.

Further reactions
* Adenine <=> AMP. AMP + Diphosphate <=> Adenine + 5-Phospho-alpha-D-ribose 1-diphosphate (R00190, EC 2.4.2.7). Catalysed by adenine phosphoribosyltransferase: HEQ12_19055.
* dGMP => Deoxyguanosine. dGMP + H2O <=> Deoxyguanosine + Orthophosphate (R01968, EC 3.1.3.5). Catalysed by 5'/3'-nucleotidase: surE; 5'-nucleotidase / UDP-sugar diphosphatase: HEQ12_15415.
* dGMP <=> dGDP. ATP + dGMP <=> ADP + dGDP (R02090, EC 2.7.4.8). Catalysed by guanylate kinase: gmk.
* Uracil => UMP. UMP + Diphosphate <=> Uracil + 5-Phospho-alpha-D-ribose 1-diphosphate (R00966, EC 2.4.2.9). Catalysed by uracil phosphoribosyltransferase: upp (HEQ12_19250); pyrimidine operon attenuation protein / uracil phosphoribosyltransferase: pyrR (HEQ12_16530).
* UMP => Uridine. UMP + H2O <=> Uridine + Orthophosphate (R00963, EC 3.1.3.5). Catalysed by 5'/3'-nucleotidase: surE; 5'-nucleotidase / UDP-sugar diphosphatase: HEQ12_15415.
* CMP => Cytidine. CMP + H2O <=> Cytidine + Orthophosphate (R00511, EC 3.1.3.5). Catalysed by 5'/3'-nucleotidase: surE; 5'-nucleotidase / UDP-sugar diphosphatase: HEQ12_15415.
* CMP <=> CDP. ATP + CMP <=> ADP + CDP (R00512, EC 2.7.4.25). Catalysed by pantoate ligase / CMP/dCMP kinase: HEQ12_05240.
* dCMP => dUMP. dCMP + H2O <=> dUMP + Ammonia (R01663, EC 3.5.4.12). Catalysed by dCMP deaminase: HEQ12_00285.
* dUMP => dUDP. ATP + dUMP <=> ADP + dUDP (R02098, EC 2.7.4.9). Catalysed by dTMP kinase: HEQ12_14245.
* dUMP => Deoxyuridine. dUMP + H2O <=> Deoxyuridine + Orthophosphate (R02102, EC 3.1.3.5). Catalysed by 5'/3'-nucleotidase: surE; 5'-nucleotidase / UDP-sugar diphosphatase: HEQ12_15415.
* dCMP => Deoxycytidine. dCMP + H2O <=> Deoxycytidine + Orthophosphate (R01664, EC 3.1.3.5). Catalysed by 5'/3'-nucleotidase: surE; 5'-nucleotidase / UDP-sugar diphosphatase: HEQ12_15415.
* dCMP <=> dCDP. ATP + dCMP <=> ADP + dCDP (R01665, EC 2.7.4.25). Catalysed by pantoate ligase / CMP/dCMP kinase: HEQ12_05240.
* dTMP => Thymidine. dTMP + H2O <=> Thymidine + Orthophosphate (R01569, EC 3.1.3.5). Catalysed by 5'/3'-nucleotidase: surE; 5'-nucleotidase / UDP-sugar diphosphatase: HEQ12_15415.
* Adenosine <=> Adenine. Adenosine + Orthophosphate <=> Adenine + alpha-D-Ribose 1-phosphate (R01561, EC 2.4.2.1). Catalysed by purine-nucleoside/S-methyl-5'-thioadenosine phosphorylase / adenosine deaminase: pgeF.
* Xanthosine 5'-phosphate => Xanthosine. Xanthosine 5'-phosphate + H2O <=> Xanthosine + Orthophosphate (R02719, EC 3.1.3.5). Catalysed by 5'/3'-nucleotidase: surE; 5'-nucleotidase / UDP-sugar diphosphatase: HEQ12_15415.
* ATP => dATP. dATP + Thioredoxin disulfide + H2O <=> ATP + Thioredoxin (R02014, EC 1.17.4.2). Catalysed by ribonucleotide reductase, class II: nrdJ (HEQ12_05295).
* GTP => dGTP. dGTP + Thioredoxin disulfide + H2O <=> GTP + Thioredoxin (R02020, EC 1.17.4.2). Catalysed by ribonucleotide reductase, class II: nrdJ.
* UTP => dUTP. dUTP + Thioredoxin disulfide + H2O <=> UTP + Thioredoxin (R02023, EC 1.17.4.2). Catalysed by ribonucleotide reductase, class II: nrdJ.
* CTP => dCTP. dCTP + Thioredoxin disulfide + H2O <=> CTP + Thioredoxin (R02022, EC 1.17.4.2). Catalysed by ribonucleotide reductase, class II: nrdJ.
* XTP => Xanthosine 5'-phosphate. XTP + H2O <=> Xanthosine 5'-phosphate + Diphosphate (R02720, EC 3.6.1.66). Catalysed by XTP/dITP diphosphohydrolase: rdgB (HEQ12_20395).
* dIDP <=> dITP. ATP + dIDP <=> ADP + dITP (R03530, EC 2.7.4.6). Catalysed by nucleoside-diphosphate kinase: ndk.
* dITP => 2'-Deoxyinosine 5'-phosphate. dITP + H2O <=> 2'-Deoxyinosine 5'-phosphate + Diphosphate (R03531, EC 3.6.1.66). Catalysed by XTP/dITP diphosphohydrolase: rdgB.
* 2'-Deoxyinosine 5'-phosphate => Deoxyinosine. 2'-Deoxyinosine 5'-phosphate + H2O <=> Deoxyinosine + Orthophosphate (R12958, EC 3.1.3.5). Catalysed by 5'/3'-nucleotidase: surE; 5'-nucleotidase / UDP-sugar diphosphatase: HEQ12_15415.
* IDP <=> ITP. ATP + IDP <=> ADP + ITP (R00722, EC 2.7.4.6). Catalysed by nucleoside-diphosphate kinase: ndk.
* dAMP <=> dADP. ATP + dAMP <=> ADP + dADP (R01547, EC 2.7.4.3). Catalysed by adenylate kinase: HEQ12_17805.
* dAMP => Deoxyadenosine. dAMP + H2O <=> Deoxyadenosine + Orthophosphate (R02088, EC 3.1.3.5). Catalysed by 5'/3'-nucleotidase: surE; 5'-nucleotidase / UDP-sugar diphosphatase: HEQ12_15415.
* Deoxyadenosine => Deoxyinosine. Deoxyadenosine + H2O <=> Deoxyinosine + Ammonia (R02556, EC 3.5.4.4). Catalysed by adenosine deaminase: HEQ12_13925.

Modules complete in this genome
* Adenine ribonucleotide biosynthesis, IMP => ADP,ATP (M00049)
* Guanine ribonucleotide biosynthesis, IMP => GDP,GTP (M00050)
* Pyrimidine ribonucleotide biosynthesis, UMP => UDP/UTP,CDP/CTP (M00052)
